Fructose and mannose metabolism in Staphylococcus aureus M0994
Subsystem of AGORA2 Staphylococcus aureus M0994, a genome-scale metabolic model of Staphylococcus aureus M0994, version 2.01. It holds 6 reactions and 6 genes.

1. D-Fructose 1-Phosphate D-Glyceraldehyde-3-Phosphate-Lyase, EC 4.1.2.13
   D-Fructose 1-phosphate <-> Dihydroxyacetone phosphate + D-Glyceraldehyde  (cytosol)
   Genes: WUQ_RS12335

2. Hexokinase (D-Mannose:ATP), EC 2.7.1.1, 2.7.1.7
   ATP + D-Mannose -> ADP + H+ + D-Mannose 6-phosphate  (cytosol)

3. Mannose-6-Phosphate Isomerase, EC 5.3.1.8
   D-Mannose 6-phosphate <-> D-Fructose 6-phosphate  (cytosol)
   Genes: WUQ_RS14880 or WUQ_RS12425

4. mannitol-1-phosphate 5-dehydrogenase, EC 1.1.1.17
   D-Mannitol 1-phosphate + NAD+ <-> D-Fructose 6-phosphate + H+ + NADH  (cytosol)
   Genes: WUQ_RS12480

5. Phosphomannomutase, EC 5.4.2.8
   D-Mannose 1-phosphate <-> D-Mannose 6-phosphate  (cytosol)
   Genes: WUQ_RS14115

6. Hexokinase (D-Fructose:ATP), EC 2.7.1.1, 2.7.1.4
   ATP + D-Fructose -> ADP + D-Fructose 6-phosphate + H+  (cytosol)
   Genes: WUQ_RS11890